Reactions with no subsystem in an organism or community that the file does not name
Subsystem of GFM_TBhypometabat9906_SEED_model (celawson87/reverseEcology), a genome-scale metabolic model of an organism or community that the file does not name. It holds 122 reactions and 73 genes.

1. 2-Methylpropanoyl-CoA:oxygen 2,3-oxidoreductase, EC 1.3.99.2
   2 Isobutyryl-CoA + O2 => 2 Methacrylyl-CoA + 2 H2O  (cytosol_0)
   Genes: kb|g.234916.CDS.479 or kb|g.234916.CDS.287 or kb|g.234916.CDS.727 or kb|g.234916.CDS.592

2. 10-methyl-3-oxo-undecanoyl-ACP:NADP+ oxidoreductase, EC 1.1.1.0
   H+ + 10-methyl-3-oxo-undecanoyl-ACP + NADPH <=> NADP + 10-methyl-3-hydroxy-undecanoyl-ACP  (cytosol_0)
   Genes: kb|g.234916.CDS.396 or kb|g.234916.CDS.12

3. 10-methyl-trans-undec-2-enoyl-ACP:NAD+ oxidoreductase (A-specific), EC 1.3.1.0
   H+ + NADH + 10-methyl-trans-undec-2-enoyl-ACP => NAD + 10-methyl-undecanoyl-ACP  (cytosol_0)
   Genes: kb|g.234916.CDS.707

4. 10-methyl-3-oxo-dodecanoyl-ACP:NADP+ oxidoreductase, EC 1.1.1.0
   H+ + 10-methyl-3-oxo-dodecanoyl-ACP + NADPH <=> 10-methyl-3-hydroxy-dodecanoyl-ACP + NADP  (cytosol_0)
   Genes: kb|g.234916.CDS.396 or kb|g.234916.CDS.12

5. Glycolate oxidase
   2-Demethylmenaquinone 8 + Glycolate => Glyoxalate + 2-Demethylmenaquinol 8  (cytosol_0)
   Genes: unknown gene and kb|g.234916.CDS.673 and unknown gene

6. aldehyde dehydrogenase (glyoxylate, NAD)
   H2O + Glyoxalate + NAD <=> 2 H+ + Oxalate + NADH  (cytosol_0)
   Genes: kb|g.234916.CDS.866 or kb|g.234916.CDS.187 or kb|g.234916.CDS.227 or kb|g.234916.CDS.388 or kb|g.234916.CDS.226

7. Glycolate oxidase
   Ubiquinone-8 + Glycolate <=> Ubiquinol-8 + Glyoxalate  (cytosol_0)
   Genes: unknown gene and kb|g.234916.CDS.673 and unknown gene

8. 12-methyl-3-oxo-tetra-decanoyl-ACP:NADP+ oxidoreductase, EC 1.1.1.0
   H+ + 12-methyl-3-oxo-tetra-decanoyl-ACP + NADPH <=> 12-methyl-3-hydroxy-tetra-decanoyl-ACP + NADP  (cytosol_0)
   Genes: kb|g.234916.CDS.396 or kb|g.234916.CDS.12

9. 12-methyl-trans-tetra-dec-2-enoyl-ACP:NAD+ oxidoreductase (A-specific), EC 1.3.1.0
   H+ + NADH + 12-methyl-trans-tetra-dec-2-enoyl-ACP => 12-methyl-tetra-decanoyl-ACP + NAD  (cytosol_0)
   Genes: kb|g.234916.CDS.707

10. 12-methyl-tetra-decanoyl-ACP:[acyl-carrier-protein] transferase, EC 2.3.1.0
   12-methyl-tetra-decanoyl-ACP + CoA <=> ACP + fa4coa  (cytosol_0)
   Genes: kb|g.234916.CDS.397

11. anteisopentadecanoyl-1-acylglycerol-3-phosphate O-acyltransferase, EC 2.3.1.51
   fa4coa + 1-anteisopentadecanoyl-sn-glycerol 3-phosphate => 1,2-dianteisopentadecanoyl-sn-glycerol 3-phosphate + CoA  (cytosol_0)
   Genes: kb|g.234916.CDS.461 or kb|g.234916.CDS.596

12. anteisopentadecanoyl-phosphatidate cytidylyltransferase, EC 2.7.7.41
   1,2-dianteisopentadecanoyl-sn-glycerol 3-phosphate + CTP <=> PPi + CDP-1,2-dianteisopentadecanoylglycerol  (cytosol_0)
   Genes: kb|g.234916.CDS.612

13. anteisopentadecanoyl-CDPdiacylglycerol:sn-glycerol-3-phosphate 3-phosphatidyltransferase, EC 2.7.8.5
   Glycerol-3-phosphate + CDP-1,2-dianteisopentadecanoylglycerol <=> Dianteisopentadecanoylphosphatidylglycerophosphate + CMP  (cytosol_0)
   Genes: kb|g.234916.CDS.536

14. 2-methylpropionyl-CoA:[acyl-carrier-protein] transferase, EC 2.3.1.0
   ACP + Isobutyryl-CoA <=> CoA + isobutyryl-ACP  (cytosol_0)
   Genes: kb|g.234916.CDS.397

15. 13-methyl-tetra-decanoyl-ACP:[acyl-carrier-protein] transferase, EC 2.3.1.0
   13-methyl-tetra-decanoyl-ACP + CoA <=> ACP + fa3coa  (cytosol_0)
   Genes: kb|g.234916.CDS.397

16. isopentadecanoyl-1-acylglycerol-3-phosphate O-acyltransferase, EC 2.3.1.51
   1-isopentadecanoyl-sn-glycerol 3-phosphate + fa3coa => 1,2-diisopentadecanoyl-sn-glycerol 3-phosphate + CoA  (cytosol_0)
   Genes: kb|g.234916.CDS.461 or kb|g.234916.CDS.596

17. isopentadecanoyl-phosphatidate cytidylyltransferase, EC 2.7.7.41
   1,2-diisopentadecanoyl-sn-glycerol 3-phosphate + CTP <=> PPi + CDP-1,2-diisopentadecanoylglycerol  (cytosol_0)
   Genes: kb|g.234916.CDS.612

18. isopentadecanoyl-CDPdiacylglycerol:sn-glycerol-3-phosphate 3-phosphatidyltransferase, EC 2.7.8.5
   Glycerol-3-phosphate + CDP-1,2-diisopentadecanoylglycerol <=> Diisopentadecanoylphosphatidylglycerophosphate + CMP  (cytosol_0)
   Genes: kb|g.234916.CDS.536

19. 14-methyl-hexa-decanoyl-ACP:[acyl-carrier-protein] transferase, EC 2.3.1.0
   14-methyl-hexa-decanoyl-ACP + CoA <=> fa12coa + ACP  (cytosol_0)
   Genes: kb|g.234916.CDS.397

20. anteisoheptadecanoyl-1-acylglycerol-3-phosphate O-acyltransferase, EC 2.3.1.51
   1-anteisoheptadecanoyl-sn-glycerol 3-phosphate + fa12coa => 1,2-dianteisoheptadecanoyl-sn-glycerol 3-phosphate + CoA  (cytosol_0)
   Genes: kb|g.234916.CDS.461 or kb|g.234916.CDS.596

21. anteisoheptadecanoyl-phosphatidate cytidylyltransferase, EC 2.7.7.41
   1,2-dianteisoheptadecanoyl-sn-glycerol 3-phosphate + CTP <=> CDP-1,2-dianteisoheptadecanoylglycerol + PPi  (cytosol_0)
   Genes: kb|g.234916.CDS.612

22. anteisoheptadecanoyl-CDPdiacylglycerol:sn-glycerol-3-phosphate 3-phosphatidyltransferase, EC 2.7.8.5
   CDP-1,2-dianteisoheptadecanoylglycerol + Glycerol-3-phosphate <=> Dianteisoheptadecanoylphosphatidylglycerophosphate + CMP  (cytosol_0)
   Genes: kb|g.234916.CDS.536

23. stearyl-ACP:[acyl-carrier-protein] transferase, EC 2.3.1.3
   Octodecanoyl-ACP + CoA <=> ACP + strcoa  (cytosol_0)
   Genes: kb|g.234916.CDS.397

24. stearoyl-1-acylglycerol-3-phosphate O-acyltransferase, EC 2.3.1.51
   1-octadecanoyl-sn-glycerol 3-phosphate + strcoa => 1,2-dioctadecanoyl-sn-glycerol 3-phosphate + CoA  (cytosol_0)
   Genes: kb|g.234916.CDS.461 or kb|g.234916.CDS.596

25. CDP-diacylglycerol synthetase (n-C18:0), EC 2.7.7.41
   1,2-dioctadecanoyl-sn-glycerol 3-phosphate + CTP <=> CDP-1,2-dioctadecanoylglycerol + PPi  (cytosol_0)
   Genes: kb|g.234916.CDS.612

26. Phosphatidylglycerol synthase (n-C18:0), EC 2.7.8.5
   CDP-1,2-dioctadecanoylglycerol + Glycerol-3-phosphate <=> Phosphatidylglycerophosphate dioctadecanoyl + CMP  (cytosol_0)
   Genes: kb|g.234916.CDS.536

27. 3-methylbutanoyl-CoA:[acyl-carrier-protein] transferase, EC 2.3.1.0
   ACP + Isovaleryl-CoA <=> isovaleryl-ACP + CoA  (cytosol_0)
   Genes: kb|g.234916.CDS.397

28. 14-methyl-pentadecanoyl-ACP:[acyl-carrier-protein] transferase, EC 2.3.1.0
   14-methyl-pentadecanoyl-ACP + CoA <=> ACP + fa6coa  (cytosol_0)
   Genes: kb|g.234916.CDS.397

29. isohexadecanoyl-1-acylglycerol-3-phosphate O-acyltransferase, EC 2.3.1.51
   1-isohexadecanoyl-sn-glycerol 3-phosphate + fa6coa => 1,2-diisohexadecanoyl-sn-glycerol 3-phosphate + CoA  (cytosol_0)
   Genes: kb|g.234916.CDS.461 or kb|g.234916.CDS.596

30. isohexadecanoyl-phosphatidate cytidylyltransferase, EC 2.7.7.41
   1,2-diisohexadecanoyl-sn-glycerol 3-phosphate + CTP <=> CDP-1,2-diisohexadecanoylglycerol + PPi  (cytosol_0)
   Genes: kb|g.234916.CDS.612

31. isohexadecanoyl-CDPdiacylglycerol:sn-glycerol-3-phosphate 3-phosphatidyltransferase, EC 2.7.8.5
   CDP-1,2-diisohexadecanoylglycerol + Glycerol-3-phosphate <=> Diisohexadecanoylphosphatidylglycerophosphate + CMP  (cytosol_0)
   Genes: kb|g.234916.CDS.536

32. 12-methyl-tridecanoyl-ACP:[acyl-carrier-protein] transferase, EC 2.3.1.0
   12-methyl-tridecanoyl-ACP + CoA <=> ACP + fa1coa  (cytosol_0)
   Genes: kb|g.234916.CDS.397

33. isotetradecanoyl-1-acylglycerol-3-phosphate O-acyltransferase, EC 2.3.1.51
   1-isotetradecanoyl-sn-glycerol 3-phosphate + fa1coa => CoA + 1,2-diisotetradecanoyl-sn-glycerol 3-phosphate  (cytosol_0)
   Genes: kb|g.234916.CDS.461 or kb|g.234916.CDS.596

34. isotetradecanoyl-phosphatidate cytidylyltransferase, EC 2.7.7.41
   1,2-diisotetradecanoyl-sn-glycerol 3-phosphate + CTP <=> CDP-1,2-diisotetradecanoylglycerol + PPi  (cytosol_0)
   Genes: kb|g.234916.CDS.612

35. isotetradecanoyl-CDPdiacylglycerol:sn-glycerol-3-phosphate 3-phosphatidyltransferase, EC 2.7.8.5
   Glycerol-3-phosphate + CDP-1,2-diisotetradecanoylglycerol <=> Diisotetradecanoylphosphatidylglycerophosphate + CMP  (cytosol_0)
   Genes: kb|g.234916.CDS.536

36. 2-methylbutanoyl-CoA:[acyl-carrier-protein] transferase, EC 2.3.1.0
   ACP + 2-Methylbutyryl-CoA <=> 2-methylbutyryl-ACP + CoA  (cytosol_0)
   Genes: kb|g.234916.CDS.397

37. tetradecanoyl-ACP:[acyl-carrier-protein] transferase, EC 2.3.1.1
   CoA + Myristoyl-ACP <=> ACP + Myristoyl-CoA  (cytosol_0)
   Genes: kb|g.234916.CDS.397

38. myristoyl-1-acylglycerol-3-phosphate O-acyltransferase, EC 2.3.1.51
   1-tetradecanoyl-sn-glycerol 3-phosphate + Myristoyl-CoA => 1,2-ditetradecanoyl-sn-glycerol 3-phosphate + CoA  (cytosol_0)
   Genes: kb|g.234916.CDS.461 or kb|g.234916.CDS.596

39. CDP-diacylglycerol synthetase (n-C14:0), EC 2.7.7.41
   1,2-ditetradecanoyl-sn-glycerol 3-phosphate + CTP <=> CDP-1,2-ditetradecanoylglycerol + PPi  (cytosol_0)
   Genes: kb|g.234916.CDS.612

40. Phosphatidylglycerol synthase (n-C14:0), EC 2.7.8.5
   CDP-1,2-ditetradecanoylglycerol + Glycerol-3-phosphate <=> Phosphatidylglycerophosphate ditetradecanoyl + CMP  (cytosol_0)
   Genes: kb|g.234916.CDS.536

41. 15-methyl-hexa-decanoyl-ACP:[acyl-carrier-protein] transferase, EC 2.3.1.0
   15-methyl-hexa-decanoyl-ACP + CoA <=> ACP + fa11coa  (cytosol_0)
   Genes: kb|g.234916.CDS.397

42. isoheptadecanoyl-1-acylglycerol-3-phosphate O-acyltransferase, EC 2.3.1.51
   fa11coa + 1-isoheptadecanoyl-sn-glycerol 3-phosphate => 1,2-diisoheptadecanoyl-sn-glycerol 3-phosphate + CoA  (cytosol_0)
   Genes: kb|g.234916.CDS.461 or kb|g.234916.CDS.596

43. isoheptadecanoyl-phosphatidate cytidylyltransferase, EC 2.7.7.41
   1,2-diisoheptadecanoyl-sn-glycerol 3-phosphate + CTP <=> CDP-1,2-diisoheptadecanoylglycerol + PPi  (cytosol_0)
   Genes: kb|g.234916.CDS.612

44. isoheptadecanoyl-CDPdiacylglycerol:sn-glycerol-3-phosphate 3-phosphatidyltransferase, EC 2.7.8.5
   CDP-1,2-diisoheptadecanoylglycerol + Glycerol-3-phosphate <=> Diisoheptadecanoylphosphatidylglycerophosphate + CMP  (cytosol_0)
   Genes: kb|g.234916.CDS.536

45. GramNegativeBiomass auto biomass
   0.010648 Dianteisoheptadecanoylphosphatidylglycerol + 0.00309647 FAD + 0.00309647 2-Demethylmenaquinone 8 + 0.241799 L-Isoleucine + 0.50987 Glycine + 0.010648 Diisoheptadecanoylphosphatidylethanolamine + 0.00309647 NADP + 0.427934 L-Alanine + Protein biosynthesis + 0.0761465 L-Cysteine + 0.010648 Diisoheptadecanoylphosphatidylglycerol + 0.00309647 Zn2+ + 0.0250106 core oligosaccharide lipid A + 35.5403 H2O + 0.127801 L-Methionine + 0.154519 L-Phenylalanine + 0.0160207 dGTP + 0.0250106 Peptidoglycan polymer (n subunits) + 0.120677 L-Tyrosine + 0.00309647 CoA + 0.010648 Dianteisoheptadecanoylphosphatidylethanolamine + 0.00309647 Siroheme + 0.135407 GTP + 0.00309647 Cl- + 0.00309647 5-Methyltetrahydrofolate + 0.184355 L-Proline + 0.0908319 UTP + 0.00309647 Tetrahydrofolate + 0.00309647 Cu2+ + 0.352233 L-Valine + 0.010648 Stearoylcardiolipin (B. subtilis) + 0.00309647 10-Formyltetrahydrofolate + 0.375389 L-Leucine + 0.00309647 Spermidine + 0.00309647 Mn2+ + 0.00309647 Mg + 0.200831 L-Aspartate + 0.211073 L-Threonine + 0.285438 L-Lysine + 0.00309647 Putrescine + 0.00309647 Sulfate + 0.010648 Phosphatidylglycerol dioctadecanoyl + 0.010648 Isoheptadecanoylcardiolipin (B. subtilis) + 0.0792636 L-Histidine + 0.0472019 L-Tryptophan + RNA transcription + 0.00309647 TPP + 0.200831 L-Asparagine + 0.0250106 Bactoprenyl diphosphate + 0.179456 L-Serine + 0.219088 L-Glutamine + DNA replication + 0.00309647 Riboflavin + 0.00309647 Ca2+ + 0.0160207 dCTP + 0.00309647 Fe2+ + 0.010648 Anteisoheptadecanoylcardiolipin (B. subtilis) + 0.00309647 GSH + 0.00309647 Pyridoxal phosphate + 0.00309647 NAD + 0.00309647 Calomide + 0.00309647 Menaquinone 8 + 0.0160207 TTP + 0.00309647 Co2+ + 0.00309647 K+ + 0.0160207 dATP + 0.00309647 Ubiquinone-8 + 40.1102 ATP + 0.00309647 fe3 + 0.00309647 ACP + 0.00309647 S-Adenosyl-L-methionine + 0.0841036 CTP + 0.010648 phosphatidylethanolamine dioctadecanoyl + 0.246697 L-Arginine + 0.00309647 Heme + 0.219088 L-Glutamate => 40 ADP + 0.0250106 Peptidoglycan polymer (n-1 subunits) + 0.00309647 Dimethylbenzimidazole + 40 H+ + 0.00309647 Cobinamide + 0.00309647 apo-ACP + Biomass + 0.484601 PPi + 39.9969 Phosphate  (cytosol_0)

46. Undecaprenyl-diphospho-N-acetylmuramoyl-(N-acetylglucosamine)-, EC 6.3.1.2
   ATP + NH3 + Undecaprenyl-diphospho-N-acetylmuramoyl--N-acetylglucosamine-L-ala-D-glu-meso-2-6-diaminopimeloyl-D-ala-D-ala => H+ + Phosphate + Undecaprenyl-diphospho-N-acetylmuramoyl-(N-acetylglucosamine)-L-alanyl-D-glutaminyl-meso-2,6-diaminopimeloyl-D-alanyl-D-alanine + ADP  (cytosol_0)
   Genes: kb|g.234916.CDS.357

47. Protein biosynthesis
   => Protein biosynthesis  (cytosol_0)
   Genes: unknown genes and kb|g.234916.CDS.834 and (kb|g.234916.CDS.709 or kb|g.234916.CDS.258) and unknown gene and kb|g.234916.CDS.835 and kb|g.234916.CDS.836 and unknown genes and kb|g.234916.CDS.747 and unknown genes and kb|g.234916.CDS.641 and unknown genes and kb|g.234916.CDS.20 and unknown gene and kb|g.234916.CDS.556 and unknown genes and (kb|g.234916.CDS.726 or kb|g.234916.CDS.784) and unknown genes and kb|g.234916.CDS.561 and unknown gene and kb|g.234916.CDS.837 and kb|g.234916.CDS.562 and kb|g.234916.CDS.845 and unknown genes and kb|g.234916.CDS.854 and unknown gene and kb|g.234916.CDS.555 and kb|g.234916.CDS.833 and unknown genes and kb|g.234916.CDS.548 and unknown genes and kb|g.234916.CDS.267 and unknown gene and kb|g.234916.CDS.219 and unknown genes and kb|g.234916.CDS.846 and unknown genes and kb|g.234916.CDS.832 and unknown genes and kb|g.234916.CDS.557 and kb|g.234916.CDS.636 and kb|g.234916.CDS.844 and kb|g.234916.CDS.831 and unknown genes and kb|g.234916.CDS.559 and kb|g.234916.CDS.642

48. trans-Octodec-2-enoyl-ACP:NAD+ oxidoreductase (A-specific), EC 1.3.1.0
   H+ + NADH + trans-Octodec-2-enoyl-ACP => Octodecanoyl-ACP + NAD  (cytosol_0)
   Genes: kb|g.234916.CDS.707

49. DNA replication
   => DNA replication  (cytosol_0)
   Genes: unknown genes and kb|g.234916.CDS.634 and unknown genes and kb|g.234916.CDS.693 and unknown genes

50. 5-methyl-3-oxo-hexanoyl-ACP:NADP+ oxidoreductase, EC 1.1.1.0
   5-methyl-3-oxo-hexanoyl-ACP + H+ + NADPH <=> NADP + 5-methyl-3-hydroxy-hexanoyl-ACP  (cytosol_0)
   Genes: kb|g.234916.CDS.396 or kb|g.234916.CDS.12

51. 13-methyl-trans-tetra-dec-2-enoyl-ACP:NAD+ oxidoreductase (A-specific), EC 1.3.1.0
   H+ + NADH + 13-methyl-trans-tetra-dec-2-enoyl-ACP => 13-methyl-tetra-decanoyl-ACP + NAD  (cytosol_0)
   Genes: kb|g.234916.CDS.707

52. 1-octadec-7-enoyl-sn-glycerol 3-phosphate O-acyltransferase (n-C18:1), EC 2.3.1.51
   1-octadec-11-enoyl-sn-glycerol 3-phosphate + Octadecenoyl-ACP => ACP + 1,2-dioctadec-11-enoyl-sn-glycerol 3-phosphate  (cytosol_0)
   Genes: kb|g.234916.CDS.461 or kb|g.234916.CDS.596

53. CDP-diacylglycerol synthetase (n-C18:1), EC 2.7.7.41
   1,2-dioctadec-11-enoyl-sn-glycerol 3-phosphate + CTP <=> CDP-1,2-dioctadec-11-enoylglycerol + PPi  (cytosol_0)
   Genes: kb|g.234916.CDS.612

54. Phosphatidylglycerol synthase (n-C18:1), EC 2.7.8.5
   CDP-1,2-dioctadec-11-enoylglycerol + Glycerol-3-phosphate <=> Phosphatidylglycerophosphate dioctadec-11-enoyl + CMP  (cytosol_0)
   Genes: kb|g.234916.CDS.536

55. 6-methyl-trans-oct-2-enoyl-ACP:NAD+ oxidoreductase (A-specific), EC 1.3.1.0
   H+ + NADH + 6-methyl-trans-oct-2-enoyl-ACP => 6-methyl-octanoyl-ACP + NAD  (cytosol_0)
   Genes: kb|g.234916.CDS.707

56. L-Serine hydro-lyase (adding homocysteine), EC 4.2.1.22
   Homocysteine + L-Serine <=> H2O + Cystathionine  (cytosol_0)
   Genes: kb|g.234916.CDS.56

57. 1-tetradecanoyl-sn-glycerol 3-phosphate O-acyltransferase (n-C12:0), EC 2.3.1.51
   1-dodecanoyl-sn-glycerol 3-phosphate + Dodecanoyl-ACP => 1,2-didodecanoyl-sn-glycerol 3-phosphate + ACP  (cytosol_0)
   Genes: kb|g.234916.CDS.461 or kb|g.234916.CDS.596

58. CDP-diacylglycerol synthetase (n-C12:0), EC 2.7.7.41
   1,2-didodecanoyl-sn-glycerol 3-phosphate + CTP <=> PPi + CDP-1,2-didodecanoylglycerol  (cytosol_0)
   Genes: kb|g.234916.CDS.612

59. Phosphatidylglycerol synthase (n-C12:0), EC 2.7.8.5
   Glycerol-3-phosphate + CDP-1,2-didodecanoylglycerol <=> Phosphatidylglycerophosphate didodecanoyl + CMP  (cytosol_0)
   Genes: kb|g.234916.CDS.536

60. 10-methyl-trans-dodec-2-enoyl-ACP:NAD+ oxidoreductase (A-specific), EC 1.3.1.0
   H+ + NADH + 10-methyl-trans-dodec-2-enoyl-ACP => 10-methyl-dodecanoyl-ACP + NAD  (cytosol_0)
   Genes: kb|g.234916.CDS.707

61. Glycerophosphodiester phosphodiesterase (Glycerophosphoglycerol), EC 3.1.4.46
   H2O + Glycerophosphoglycerol => Glycerol-3-phosphate + Glycerol  (cytosol_0)
   Genes: kb|g.234916.CDS.340 or kb|g.234916.CDS.622

62. Phosphatidylglycerol synthase (n-C16:0), EC 2.7.8.5
   Glycerol-3-phosphate + CDP-1,2-dihexadecanoylglycerol <=> Phosphatidylglycerophosphate dihexadecanoyl + CMP  (cytosol_0)
   Genes: kb|g.234916.CDS.536

63. Phosphatidylglycerol synthase (n-C14:1), EC 2.7.8.5
   Glycerol-3-phosphate + CDP-1,2-ditetradec-7-enoylglycerol <=> Phosphatidylglycerophosphate ditetradec-7-enoyl + CMP  (cytosol_0)
   Genes: kb|g.234916.CDS.536

64. Phosphatidylglycerol synthase (n-C16:1), EC 2.7.8.5
   Glycerol-3-phosphate + CDP-1,2-dihexadec-9-enoylglycerol <=> Phosphatidylglycerophosphate dihexadec-9-enoyl + CMP  (cytosol_0)
   Genes: kb|g.234916.CDS.536

65. 11-methyl-3-oxo-dodecanoyl-ACP:NADP+ oxidoreductase, EC 1.1.1.0
   H+ + 11-methyl-3-oxo-dodecanoyl-ACP + NADPH <=> 11-methyl-3-hydroxy-dodecanoyl-ACP + NADP  (cytosol_0)
   Genes: kb|g.234916.CDS.396 or kb|g.234916.CDS.12

66. 3-Hydroxyoctodecanoyl-ACP:NADP+ oxidoreductase, EC 1.1.1.0
   H+ + 3-Oxooctodecanoyl-ACP + NADPH <=> NADP + 3-Hydroxyoctodecanoyl-ACP  (cytosol_0)
   Genes: kb|g.234916.CDS.396 or kb|g.234916.CDS.12

67. 8-methyl-3-oxo-decanoyl-ACP:NADP+ oxidoreductase, EC 1.1.1.0
   H+ + 8-methyl-3-oxo-decanoyl-ACP + NADPH <=> NADP + 8-methyl-3-hydroxy-decanoyl-ACP  (cytosol_0)
   Genes: kb|g.234916.CDS.396 or kb|g.234916.CDS.12

68. palmitoyl-1-acylglycerol-3-phosphate O-acyltransferase, EC 2.3.1.51
   Palmitoyl-CoA + 1-hexadecanoyl-sn-glycerol 3-phosphate => 1,2-dihexadecanoyl-sn-glycerol 3-phosphate + CoA  (cytosol_0)
   Genes: kb|g.234916.CDS.461 or kb|g.234916.CDS.596

69. CDP-diacylglycerol synthetase (n-C16:0), EC 2.7.7.41
   1,2-dihexadecanoyl-sn-glycerol 3-phosphate + CTP <=> PPi + CDP-1,2-dihexadecanoylglycerol  (cytosol_0)
   Genes: kb|g.234916.CDS.612

70. 8-methyl-3-oxo-nonanoyl-ACP:NADP+ oxidoreductase, EC 1.1.1.0
   8-methyl-3-oxo-nonanoyl-ACP + H+ + NADPH <=> 8-methyl-3-hydroxy-nonanoyl-ACP + NADP  (cytosol_0)
   Genes: kb|g.234916.CDS.396 or kb|g.234916.CDS.12

71. 9-methyl-3-oxo-decanoyl-ACP:NADP+ oxidoreductase, EC 1.1.1.0
   9-methyl-3-oxo-decanoyl-ACP + H+ + NADPH <=> NADP + 9-methyl-3-hydroxy-decanoyl-ACP  (cytosol_0)
   Genes: kb|g.234916.CDS.396 or kb|g.234916.CDS.12

72. 7-methyl-trans-oct-2-enoyl-ACP:NAD+ oxidoreductase (A-specific), EC 1.3.1.0
   7-methyl-trans-oct-2-enoyl-ACP + H+ + NADH => NAD + 7-methyl-octanoyl-ACP  (cytosol_0)
   Genes: kb|g.234916.CDS.707

73. 15-methyl-trans-hexa-dec-2-enoyl-ACP:NAD+ oxidoreductase (A-specific), EC 1.3.1.0
   H+ + NADH + 15-methyl-trans-hexa-dec-2-enoyl-ACP => NAD + 15-methyl-hexa-decanoyl-ACP  (cytosol_0)
   Genes: kb|g.234916.CDS.707

74. hydrogen peroxide reductase (thioredoxin), EC 1.11.1.-
   trdrd + H2O2 => trdox + 2 H2O  (cytosol_0)
   Genes: kb|g.234916.CDS.738

75. 4-methyl-trans-hex-2-enoyl-ACP:NAD+ oxidoreductase (A-specific), EC 1.3.1.0
   H+ + 4-methyl-trans-hex-2-enoyl-ACP + NADH => NAD + 4-methyl-hexanoyl-ACP  (cytosol_0)
   Genes: kb|g.234916.CDS.707

76. Sulfate adenyltransferase, EC 2.7.7.4
   ATP + Sulfate + H2O + GTP <=> APS + Phosphate + PPi + GDP  (cytosol_0)
   Genes: kb|g.234916.CDS.165 and kb|g.234916.CDS.164

77. RNA transcription
   => RNA transcription  (cytosol_0)
   Genes: unknown gene and kb|g.234916.CDS.628 and kb|g.234916.CDS.196 and unknown gene and kb|g.234916.CDS.558 and unknown genes and kb|g.234916.CDS.843 and unknown genes

78. 1-hexadecanoyl-sn-glycerol 3-phosphate O-acyltransferase (n-C16:0), EC 2.3.1.51
   1-hexadecanoyl-sn-glycerol 3-phosphate + Palmitoyl-ACP => ACP + 1,2-dihexadecanoyl-sn-glycerol 3-phosphate  (cytosol_0)
   Genes: kb|g.234916.CDS.461 or kb|g.234916.CDS.596

79. 12-methyl-trans-tridec-2-enoyl-ACP:NAD+ oxidoreductase (A-specific), EC 1.3.1.0
   H+ + NADH + 12-methyl-trans-tridec-2-enoyl-ACP => 12-methyl-tridecanoyl-ACP + NAD  (cytosol_0)
   Genes: kb|g.234916.CDS.707

80. citrate hydro-lyase, EC 4.2.1.3
   Citrate <=> Isocitrate  (cytosol_0)
   Genes: unknown genes and kb|g.234916.CDS.494

81. 9-methyl-trans-dec-2-enoyl-ACP:NAD+ oxidoreductase (A-specific), EC 1.3.1.0
   H+ + NADH + 9-methyl-trans-dec-2-enoyl-ACP => 9-methyl-decanoyl-ACP + NAD  (cytosol_0)
   Genes: kb|g.234916.CDS.707

82. L-Lactate dehydrogenase (ubiquinone), EC 1.1.2.3
   Ubiquinone-8 + L-Lactate => Ubiquinol-8 + Pyruvate  (cytosol_0)
   Genes: kb|g.234916.CDS.105

83. 12-methyl-3-oxo-tridecanoyl-ACP:NADP+ oxidoreductase, EC 1.1.1.0
   12-methyl-3-oxo-tridecanoyl-ACP + H+ + NADPH <=> NADP + 12-methyl-3-hydroxy-tridecanoyl-ACP  (cytosol_0)
   Genes: kb|g.234916.CDS.396 or kb|g.234916.CDS.12

84. 6-methyl-3-oxo-octanoyl-ACP:NADP+ oxidoreductase, EC 1.1.1.0
   H+ + 6-methyl-3-oxo-octanoyl-ACP + NADPH <=> 6-methyl-3-hydroxy-octanoyl-ACP + NADP  (cytosol_0)
   Genes: kb|g.234916.CDS.396 or kb|g.234916.CDS.12

85. 14-methyl-3-oxo-pentadecanoyl-ACP:NADP+ oxidoreductase, EC 1.1.1.0
   H+ + 14-methyl-3-oxo-pentadecanoyl-ACP + NADPH <=> NADP + 14-methyl-3-hydroxy-pentadecanoyl-ACP  (cytosol_0)
   Genes: kb|g.234916.CDS.396 or kb|g.234916.CDS.12

86. 4-methyl-trans-pent-2-enoyl-ACP:NAD+ oxidoreductase (A-specific), EC 1.3.1.0
   H+ + NADH + 4-methyl-trans-pent-2-enoyl-ACP => NAD + 4-methyl-pentanoyl-ACP  (cytosol_0)
   Genes: kb|g.234916.CDS.707

87. 6-methyl-trans-hept-2-enoyl-ACP:NAD+ oxidoreductase (A-specific), EC 1.3.1.0
   H+ + 6-methyl-trans-hept-2-enoyl-ACP + NADH => NAD + 6-methyl-heptanoyl-ACP  (cytosol_0)
   Genes: kb|g.234916.CDS.707

88. 8-methyl-trans-dec-2-enoyl-ACP:NAD+ oxidoreductase (A-specific), EC 1.3.1.0
   8-methyl-trans-dec-2-enoyl-ACP + H+ + NADH => 8-methyl-decanoyl-ACP + NAD  (cytosol_0)
   Genes: kb|g.234916.CDS.707

89. 4-methyl-3-oxo-pentanoyl-ACP:NADP+ oxidoreductase, EC 1.1.1.0
   H+ + 4-methyl-3-oxo-pentanoyl-ACP + NADPH <=> NADP + 4-methyl-3-hydroxy-pentanoyl-ACP  (cytosol_0)
   Genes: kb|g.234916.CDS.396 or kb|g.234916.CDS.12

90. Acetyl-CoA:carbon-dioxide ligase (ADP-forming), EC 6.4.1.2
   Carboxybiotin-carboxyl-carrier protein + Acetyl-CoA => Holo-[carboxylase] + Malonyl-CoA  (cytosol_0)
   Genes: kb|g.234916.CDS.654 and kb|g.234916.CDS.654

91. ATP:D-fructose 6-phosphotransferase, EC 2.7.1.1
   ATP + D-Fructose <=> D-fructose-6-phosphate + ADP  (cytosol_0)
   Genes: kb|g.234916.CDS.625

92. 1-hexadec-7-enoyl-sn-glycerol 3-phosphate O-acyltransferase (n-C16:1), EC 2.3.1.51
   Hexadecenoyl-ACP + 1-hexadec-9-enoyl-sn-glycerol 3-phosphate => ACP + 1,2-dihexadec-9-enoyl-sn-glycerol 3-phosphate  (cytosol_0)
   Genes: kb|g.234916.CDS.461 or kb|g.234916.CDS.596

93. CDP-diacylglycerol synthetase (n-C16:1), EC 2.7.7.41
   1,2-dihexadec-9-enoyl-sn-glycerol 3-phosphate + CTP <=> PPi + CDP-1,2-dihexadec-9-enoylglycerol  (cytosol_0)
   Genes: kb|g.234916.CDS.612

94. 1L-myo-Inositol-1-phosphate lyase (isomerizing), EC 5.5.1.4
   Inositol 1-phosphate <=> D-glucose-6-phosphate  (cytosol_0)
   Genes: kb|g.234916.CDS.629

95. 5-methyl-trans-hex-2-enoyl-ACP:NAD+ oxidoreductase (A-specific), EC 1.3.1.0
   H+ + NADH + 5-methyl-trans-hex-2-enoyl-ACP => 5-methyl-hexanoyl-ACP + NAD  (cytosol_0)
   Genes: kb|g.234916.CDS.707

96. 13-methyl-3-oxo-tetra-decanoyl-ACP:NADP+ oxidoreductase, EC 1.1.1.0
   13-methyl-3-oxo-tetra-decanoyl-ACP + H+ + NADPH <=> NADP + 13-methyl-3-hydroxy-tetra-decanoyl-ACP  (cytosol_0)
   Genes: kb|g.234916.CDS.396 or kb|g.234916.CDS.12

97. 1-octadecanoyl-sn-glycerol 3-phosphate O-acyltransferase (n-C18:0), EC 2.3.1.51
   Octadecanoyl-ACP + 1-octadecanoyl-sn-glycerol 3-phosphate => ACP + 1,2-dioctadecanoyl-sn-glycerol 3-phosphate  (cytosol_0)
   Genes: kb|g.234916.CDS.461 or kb|g.234916.CDS.596

98. L-Lactate dehydrogenase (menaquinone), EC 1.1.2.3
   L-Lactate + Menaquinone 8 => Pyruvate + Menaquinol 8  (cytosol_0)
   Genes: kb|g.234916.CDS.105

99. 11-methyl-trans-dodec-2-enoyl-ACP:NAD+ oxidoreductase (A-specific), EC 1.3.1.0
   H+ + NADH + 11-methyl-trans-dodec-2-enoyl-ACP => NAD + 11-methyl-dodecanoyl-ACP  (cytosol_0)
   Genes: kb|g.234916.CDS.707

100. Undecaprenyl-diphospho-N-acetylmuramoyl-(N-acetylglucosamine)-, EC 6.3.1.2
   ATP + NH3 + Undecaprenyl-diphospho-N-acetylmuramoyl-(N-acetylglucosamine)-L-alanyl-D-glutamyl-L-lysyl-D-alanyl-D-alanine => H+ + Phosphate + Undecaprenyl-diphospho-N-acetylmuramoyl-(N-acetylglucosamine)-L-alanyl-D-glutaminyl-L-lysyl-D-alanyl-D-alanine + ADP  (cytosol_0)
   Genes: kb|g.234916.CDS.357

101. 3-Hydroxy-2-methylpropanoate:NAD+ oxidoreductase, EC 1.1.1.35
   3-Hydroxyisobutyrate + NAD <=> H+ + 3-Oxo-2-methylpropanoate + NADH  (cytosol_0)
   Genes: kb|g.234916.CDS.657 or kb|g.234916.CDS.78

102. 2-Methyl-3-oxopropanoate:NAD+ oxidoreductase (CoA-propanoylating), EC 1.2.1.27
   3-Oxo-2-methylpropanoate + NAD + CoA <=> Propionyl-CoA + CO2 + NADH  (cytosol_0)
   Genes: kb|g.234916.CDS.42

103. aldehyde dehydrogenase (aminoacetaldehyde, NAD)
   H2O + NAD + Aminoacetaldehyde => 2 H+ + NADH + Glycine  (cytosol_0)
   Genes: kb|g.234916.CDS.866 or kb|g.234916.CDS.187 or kb|g.234916.CDS.227 or kb|g.234916.CDS.388 or kb|g.234916.CDS.226

104. 8-methyl-trans-non-2-enoyl-ACP:NAD+ oxidoreductase (A-specific), EC 1.3.1.0
   8-methyl-trans-non-2-enoyl-ACP + H+ + NADH => 8-methyl-nonanoyl-ACP + NAD  (cytosol_0)
   Genes: kb|g.234916.CDS.707

105. 4-methyl-3-oxo-hexanoyl-ACP:NADP+ oxidoreductase, EC 1.1.1.0
   4-methyl-3-oxo-hexanoyl-ACP + H+ + NADPH <=> NADP + 4-methyl-3-hydroxy-hexanoyl-ACP  (cytosol_0)
   Genes: kb|g.234916.CDS.396 or kb|g.234916.CDS.12

106. 14-methyl-trans-hexa-dec-2-enoyl-ACP:NAD+ oxidoreductase (A-specific), EC 1.3.1.0
   14-methyl-trans-hexa-dec-2-enoyl-ACP + H+ + NADH => 14-methyl-hexa-decanoyl-ACP + NAD  (cytosol_0)
   Genes: kb|g.234916.CDS.707

107. 1-tetradec-7-enoyl-sn-glycerol 3-phosphate O-acyltransferase (n-C14:1), EC 2.3.1.51
   Tetradecenoyl-ACP + 1-tetradec-7-enoyl-sn-glycerol 3-phosphate => ACP + 1,2-ditetradec-7-enoyl-sn-glycerol 3-phosphate  (cytosol_0)
   Genes: kb|g.234916.CDS.461 or kb|g.234916.CDS.596

108. CDP-diacylglycerol synthetase (n-C14:1), EC 2.7.7.41
   1,2-ditetradec-7-enoyl-sn-glycerol 3-phosphate + CTP <=> PPi + CDP-1,2-ditetradec-7-enoylglycerol  (cytosol_0)
   Genes: kb|g.234916.CDS.612

109. 6-methyl-3-oxo-heptanoyl-ACP:NADP+ oxidoreductase, EC 1.1.1.0
   6-methyl-3-oxo-heptanoyl-ACP + H+ + NADPH <=> NADP + 6-methyl-3-hydroxy-heptanoyl-ACP  (cytosol_0)
   Genes: kb|g.234916.CDS.396 or kb|g.234916.CDS.12

110. 15-methyl-3-oxo-hexa-decanoyl-ACP:NADP+ oxidoreductase, EC 1.1.1.0
   15-methyl-3-oxo-hexa-decanoyl-ACP + H+ + NADPH <=> NADP + 15-methyl-3-hydroxy-hexa-decanoyl-ACP  (cytosol_0)
   Genes: kb|g.234916.CDS.396 or kb|g.234916.CDS.12

111. Glycolate oxidase
   Menaquinone 8 + Glycolate => Glyoxalate + Menaquinol 8  (cytosol_0)
   Genes: unknown gene and kb|g.234916.CDS.673 and unknown gene

112. 14-methyl-trans-pentadec-2-enoyl-ACP:NAD+ oxidoreductase (A-specific), EC 1.3.1.0
   14-methyl-trans-pentadec-2-enoyl-ACP + H+ + NADH => 14-methyl-pentadecanoyl-ACP + NAD  (cytosol_0)
   Genes: kb|g.234916.CDS.707

113. 1-tetradecanoyl-sn-glycerol 3-phosphate O-acyltransferase (n-C14:0), EC 2.3.1.51
   1-tetradecanoyl-sn-glycerol 3-phosphate + Myristoyl-ACP => 1,2-ditetradecanoyl-sn-glycerol 3-phosphate + ACP  (cytosol_0)
   Genes: kb|g.234916.CDS.461 or kb|g.234916.CDS.596

114. 7-methyl-3-oxo-octanoyl-ACP:NADP+ oxidoreductase, EC 1.1.1.0
   H+ + 7-methyl-3-oxo-octanoyl-ACP + NADPH <=> NADP + 7-methyl-3-hydroxy-octanoyl-ACP  (cytosol_0)
   Genes: kb|g.234916.CDS.396 or kb|g.234916.CDS.12

115. 4-Hydroxy-L-glutamate:2-oxoglutarate aminotransferase, EC 2.6.1.23
   4-Hydroxy-L-glutamate + 2-Oxoglutarate <=> 4-Hydroxy-2-oxoglutarate + L-Glutamate  (cytosol_0)
   Genes: kb|g.234916.CDS.43 or kb|g.234916.CDS.493

116. 10-Formyltetrahydrofolate:L-glutamate ligase (ADP-forming), EC 6.3.2.17
   10-Formyltetrahydrofolate + ATP + L-Glutamate => H+ + Phosphate + ADP + 10-Formyl-THF-L-glutamate  (cytosol_0)
   Genes: kb|g.234916.CDS.821 and kb|g.234916.CDS.821

117. 14-methyl-3-oxo-hexa-decanoyl-ACP:NADP+ oxidoreductase, EC 1.1.1.0
   H+ + 14-methyl-3-oxo-hexa-decanoyl-ACP + NADPH <=> 14-methyl-3-hydroxy-hexa-decanoyl-ACP + NADP  (cytosol_0)
   Genes: kb|g.234916.CDS.396 or kb|g.234916.CDS.12

118. Ferrocytochrome-c:oxygen oxidoreductase, EC 1.9.3.1
   4 H+ + 4 Cytochrome c2+ + O2 <=> 2 H2O + 4 Cytochrome c3+  (cytosol_0)
   Genes: kb|g.234916.CDS.421 or kb|g.234916.CDS.244

119. (S)-2-methylbutanoyl-CoA:oxygen 2,3-oxidoreductase, EC 1.3.99.2
   2 2-Methylbutyryl-CoA + O2 => 2 H2O + 2 Tiglyl-CoA  (cytosol_0)
   Genes: kb|g.234916.CDS.479 or kb|g.234916.CDS.287 or kb|g.234916.CDS.727 or kb|g.234916.CDS.592

120. rxn04132
   H2O + 5-Hydroxyisourate => CO2 + (R)-Allantoin  (cytosol_0)
   Genes: unknown gene

121. rxn04133
   H2O + 5-Hydroxyisourate => Allantoin + CO2  (cytosol_0)
   Genes: unknown gene

122. EX H
   H+ <=> H_b  (extracellular_0)

Genes: kb|g.234916.CDS.461, kb|g.234916.CDS.596, kb|g.234916.CDS.397, kb|g.234916.CDS.479, kb|g.234916.CDS.287, kb|g.234916.CDS.727, kb|g.234916.CDS.592, kb|g.234916.CDS.866, kb|g.234916.CDS.187, kb|g.234916.CDS.227, kb|g.234916.CDS.388, kb|g.234916.CDS.226, kb|g.234916.CDS.396, kb|g.234916.CDS.12, kb|g.234916.CDS.707, kb|g.234916.CDS.612, kb|g.234916.CDS.536, kb|g.234916.CDS.42, kb|g.234916.CDS.673, kb|g.234916.CDS.357, kb|g.234916.CDS.834, kb|g.234916.CDS.709, kb|g.234916.CDS.258, kb|g.234916.CDS.835, kb|g.234916.CDS.836, kb|g.234916.CDS.747, kb|g.234916.CDS.641, kb|g.234916.CDS.20, kb|g.234916.CDS.556, kb|g.234916.CDS.726, kb|g.234916.CDS.784, kb|g.234916.CDS.561, kb|g.234916.CDS.837, kb|g.234916.CDS.562, kb|g.234916.CDS.845, kb|g.234916.CDS.854, kb|g.234916.CDS.555, kb|g.234916.CDS.833, kb|g.234916.CDS.548, kb|g.234916.CDS.267, kb|g.234916.CDS.219, kb|g.234916.CDS.846, kb|g.234916.CDS.832, kb|g.234916.CDS.557, kb|g.234916.CDS.636, kb|g.234916.CDS.844, kb|g.234916.CDS.831, kb|g.234916.CDS.559, kb|g.234916.CDS.642, kb|g.234916.CDS.634, kb|g.234916.CDS.693, kb|g.234916.CDS.56, kb|g.234916.CDS.340, kb|g.234916.CDS.622, kb|g.234916.CDS.738, kb|g.234916.CDS.165, kb|g.234916.CDS.164, kb|g.234916.CDS.628, kb|g.234916.CDS.196, kb|g.234916.CDS.558, kb|g.234916.CDS.843, kb|g.234916.CDS.494, kb|g.234916.CDS.105, kb|g.234916.CDS.654, kb|g.234916.CDS.625, kb|g.234916.CDS.629, kb|g.234916.CDS.657, kb|g.234916.CDS.78, kb|g.234916.CDS.43, kb|g.234916.CDS.493, kb|g.234916.CDS.421, kb|g.234916.CDS.244, kb|g.234916.CDS.821